One subsystem of 1891207.3 (emmamglass/ProbioticsAndWomensHealth), a genome-scale metabolic model of Thaumasiovibrio subtropicus: 33 reactions and 51 genes.
The model file names no subsystems; reactions are grouped by the subsystem or pathway that their identifiers have in BiGG, VMH, KEGG or MetaCyc, so a group may be only a fragment of its pathway.
The model names genes by KEGG entries, such as cku:UL82_00420. These are probably homologs, not this organism's own genes.

1. Tyrosine Transaminase, EC 2.6.1.1, 2.6.1.5, 2.6.1.57
   L-Tyrosine + 2-Oxoglutarate ⇌ p-hydroxyphenylpyruvate + L-Glutamate  (cytosol)
   Genes: cku:UL82_00420 or gho:AL542_01455 or pgb:H744_2c1511 or pgb:H744_2c1293

2. 4-Hydroxyphenylpyruvate-Dioxygenase-Rxn.E, EC 1.13.11.27
   O2 + p-hydroxyphenylpyruvate → CO2 + Homogentisate  (cytosol)
   Genes: pgb:H744_1c0342

3. S-Adenosyl-L-Methione:Demethylmenaquinone Methyltransferase, EC 2.1.1.163
   2dmmq7 + S-Adenosyl-L-methionine ⇌ S-Adenosyl-homocysteine + H+ + mql7  (cytosol)
   Genes: pds:CAY62_13885 or mee:DA075_32525 or hgi:ABY42_01390 or cpb:Cphamn1_1509 or opr:Ocepr_1200 or din:Selin_2007 or brx:BH708_13355 or agv:OJF2_33060

4. R08774, EC 2.1.1.201
   2-Polyprenyl-6-methoxy-1,4-benzoquinone + S-Adenosyl-L-methionine ⇌ 2-Polyprenyl-3-methyl-6-methoxy-1,4-benzoquinone + S-Adenosyl-homocysteine + H+  (cytosol)
   Genes: pds:CAY62_13885 or mee:DA075_32525 or hgi:ABY42_01390 or cpb:Cphamn1_1509 or opr:Ocepr_1200 or din:Selin_2007 or brx:BH708_13355 or agv:OJF2_33060

5. S-adenosyl-L-methione:demethylmenaquinol methyltransferase, EC 2.1.1.163
   Demethylmenaquinol + S-Adenosyl-L-methionine ⇌ S-Adenosyl-homocysteine + H+ + Menaquinol  (cytosol)
   Genes: pds:CAY62_13885 or mee:DA075_32525 or hgi:ABY42_01390 or cpb:Cphamn1_1509 or opr:Ocepr_1200 or din:Selin_2007 or brx:BH708_13355 or agv:OJF2_33060

6. R05614, EC 2.1.1.64
   2-Octaprenyl-3-methyl-5-hydroxy-6-methoxy-1,4-benzoquinone + S-Adenosyl-L-methionine ⇌ Ubiquinone-8 + S-Adenosyl-homocysteine + 3 H+  (cytosol)
   Genes: blau:DQQ01_10870 or sphm:G432_17560 or pds:CAY62_04890 or dih:G7047_00325 or rsu:NHU_04009

7. S-Adenosyl-L-Methionine:3-(All-Trans-Octaprenyl)Benzene-1,2-Diol 2-O-Methyltransferase, EC 2.1.1.222
   2-Octaprenyl-6-hydroxyphenol + S-Adenosyl-L-methionine ⇌ 2-Octaprenyl-6-methoxyphenol + S-Adenosyl-homocysteine + H+  (cytosol)
   Genes: blau:DQQ01_10870 or sphm:G432_17560 or pds:CAY62_04890 or dih:G7047_00325 or rsu:NHU_04009

8. S-Adenosyl-L-Methionine:3-Polyprenylcatechol 1-O-Methyltransferase;, EC 2.1.1.-, 2.1.1.222
   3-Polyprenylcatechol + S-Adenosyl-L-methionine ⇌ 2-Polyprenyl-6-methoxyphenol + S-Adenosyl-homocysteine + H+  (cytosol)
   Genes: blau:DQQ01_10870 or sphm:G432_17560 or pds:CAY62_04890 or dih:G7047_00325 or rsu:NHU_04009

9. R08781, EC 2.1.1.114, 2.1.1.64
   2-Polyprenyl-3-methyl-5-hydroxy-6-methoxy-1,4-benzoquinone + S-Adenosyl-L-methionine ⇌ S-Adenosyl-homocysteine + Q  (cytosol)
   Genes: blau:DQQ01_10870 or sphm:G432_17560 or pds:CAY62_04890 or dih:G7047_00325 or rsu:NHU_04009

10. R08773, EC 1.14.13.-
   O2 + 2-Polyprenyl-6-methoxyphenol ⇌ 2-Polyprenyl-6-methoxy-1,4-benzoquinone + H2O  (cytosol)
   Genes: ppr:PBPRA3118

11. Nadh:Menaquinone Oxidoreductase, EC 1.6.5.2
   mql7 + NADH + H+ ⇌ Menaquinol + NAD  (cytosol)
   Genes: bcz:BCE33L3128 or pgb:H744_2c0985 or tmo:TMO_c0137 or cih:ATE47_03145 or esj:SJ05684_b55300 or cvi:CV_0290 or dgi:Desgi_2643 or chro:CXB49_21685

12. R08775, EC 1.14.13.-
   NADPH + O2 + 2-Polyprenyl-3-methyl-6-methoxy-1,4-benzoquinone ⇌ 2-Polyprenyl-3-methyl-5-hydroxy-6-methoxy-1,4-benzoquinone + H2O + NADP  (cytosol)
   Genes: pgb:H744_2c1015

13. rxn03397_c, EC 2.1.1.201
   2-Octaprenyl-6-methoxy-1,4-benzoquinone + S-Adenosyl-L-methionine → 2-Octaprenyl-3-methyl-6-methoxy-1,4-benzoquinone + S-Adenosyl-homocysteine + H+  (cytosol)
   Genes: pds:CAY62_13885 or mee:DA075_32525 or hgi:ABY42_01390 or cpb:Cphamn1_1509 or opr:Ocepr_1200 or din:Selin_2007 or brx:BH708_13355 or agv:OJF2_33060

14. 2-Octaprenyl-3-Methyl-6-Methoxy-1,4-Benzoquinone ,Nadph2:Oxygen Oxidoreductase, EC 1.14.13.-
   NADPH + O2 + 3 H+ + 2-Octaprenyl-3-methyl-6-methoxy-1,4-benzoquinone → 2-Octaprenyl-3-methyl-5-hydroxy-6-methoxy-1,4-benzoquinone + H2O + NADP  (cytosol)
   Genes: pgb:H744_2c1015

15. RXN-2562, EC 2.1.1.95
   delta-Tocopherol + S-Adenosyl-L-methionine → beta-Tocopherol + S-Adenosyl-homocysteine + H+  (cytosol)
   Genes: rev:HUE57_04210

16. S-adenosyl-L-methionine:gamma-tocopherol 5-O-methyltransferase, EC 2.1.1.95
   gamma-Tocopherol + S-Adenosyl-L-methionine → Vitamin E + S-Adenosyl-homocysteine + H+  (cytosol)
   Genes: rev:HUE57_04210

17. 4-hydroxy-3-polyprenylbenzoate carboxy-lyase, EC 4.1.1.-
   2-Polyprenylphenol + CO2 ⇌ 4-Hydroxy-3-polyprenylbenzoate + H+  (cytosol)
   Genes: ppr:PBPRA0386 or gho:AL542_09315

18. Polyisopentenylpyrolinate:4-hydroxybenzoate nonaprenyltransferase, EC 2.5.1.-, 2.5.1.39
   Polyprenyl diphosphate + 4-Hydroxybenzoate ⇌ PPi + H+ + 4-Hydroxy-3-polyprenylbenzoate  (cytosol)
   Genes: vch:VC0094

19. R08588, EC 1.21.-.-
   Dehypoxanthine futalosine → Cyclic de-hypoxanthine futalosine + 2 H+  (cytosol)
   Genes: tts:Ththe16_1102

20. 4-Hydroxybenzoyl-CoA hydrolase, EC 3.1.2.23
   4-Hydroxybenzoyl-CoA + H2O → CoA + H+ + 4-Hydroxybenzoate  (cytosol)
   Genes: pdr:H681_17800 or gpb:HDN1F_32790

21. All-Trans-Octaprenyl-Diphosphate:4-Hydroxybenzoate 3-Octaprenyltransferase, EC 2.5.1.-, 2.5.1.39
   4-Hydroxybenzoate + Farnesylfarnesylgeraniol → 3-Octaprenyl-4-hydroxybenzoate + PPi + H+  (cytosol)
   Genes: vch:VC0094

22. Menf, EC 5.4.4.2, 5.4.99.6
   Chorismate ⇌ Isochorismate  (cytosol)
   Genes: vni:VIBNI_B0618 or pgb:H744_2c2766

23. Sephchc Synthase, EC 2.2.1.9
   2-Oxoglutarate + H+ + Isochorismate → CO2 + 2-Succinyl-5-enolpyruvyl-6-hydroxy-3-cyclohexene-1-carboxylate  (cytosol)
   Genes: ppr:PBPRA2624

24. 5-Enolpyruvoyl-6-Hydroxy-2-Succinylcyclohex-3-Ene-1-Carboxylate Pyruvate-Lyase [(1R,6R)-6-Hydroxy-2-Succinylcyclohexa-2,4-Diene-1-Carboxylate-Forming], EC 4.2.99.20
   2-Succinyl-5-enolpyruvyl-6-hydroxy-3-cyclohexene-1-carboxylate → SHCHC + Pyruvate  (cytosol)
   Genes: btf:YBT020_23950 or lmh:LMHCC_0892 or csha:EG350_02140 or pgb:H744_2c2764 or bmd:BMD_4876

25. (1R,6R)-6-hydroxy-2-succinylcyclohexa-2,4-diene-1-carboxylate hydrolyase (2-succinylbenzoate-forming), EC 4.2.1.113
   SHCHC → H2O + Succinylbenzoate  (cytosol)
   Genes: pds:CAY62_09595 or keb:GXN75_05440

26. O-Succinylbenzoate:CoA ligase (AMP-forming), EC 6.2.1.26
   Succinylbenzoate + ATP + CoA → Succinylbenzoyl-CoA + PPi + AMP + H+  (cytosol)
   Genes: ron:TE10_20160

27. Naphthoate Synthase, EC 4.1.3.36
   H+ + Succinylbenzoyl-CoA ⇌ H2O + 1,4-Dihydroxy-2-naphthoyl-CoA  (cytosol)
   Genes: vbr:A6E01_04880

28. 1,4-dihydroxy-2-naphthoyl-CoA hydrolase, EC 3.1.2.28
   1,4-Dihydroxy-2-naphthoyl-CoA + H2O → 1-4-Dihydroxy-2-naphthoate + CoA + H+  (cytosol)
   Genes: gho:AL542_01415

29. rxn04673, EC 2.5.1.-
   Phytyl diphosphate + 1-4-Dihydroxy-2-naphthoate → Demethylphylloquinone + CO2 + PPi + 2 H+  (cytosol)
   Genes: ppr:PBPRA0252

30. rxn04674, EC 2.1.1.163
   Demethylphylloquinone + S-Adenosyl-L-methionine → Vitamin K1 + S-Adenosyl-homocysteine + H+  (cytosol)
   Genes: pds:CAY62_13885 or mee:DA075_32525 or hgi:ABY42_01390 or cpb:Cphamn1_1509 or opr:Ocepr_1200 or din:Selin_2007 or brx:BH708_13355 or agv:OJF2_33060

31. chorismate pyruvate-lyase (4-hydroxybenzoate-forming), EC 4.1.3.40
   Chorismate → Pyruvate + 4-Hydroxybenzoate  (cytosol)
   Genes: pgb:H744_2c0426

32. rxn03394, EC 1.14.13.-
   2-Octaprenylphenol + NADPH + O2 + H+ → 2-Octaprenyl-6-hydroxyphenol + H2O + NADP  (cytosol)
   Genes: vpk:M636_08995

33. 2-polyprenylphenol,NADPH:oxygen oxidoreductase (6-hydroxylating)
   NADPH + O2 + H+ + 2-Polyprenylphenol ⇌ H2O + NADP + 3-Polyprenylcatechol  (cytosol)
   Genes: vpk:M636_08995

Genes: bcz:BCE33L3128, pgb:H744_2c0985, tmo:TMO_c0137, cih:ATE47_03145, esj:SJ05684_b55300, cvi:CV_0290, dgi:Desgi_2643, chro:CXB49_21685, cku:UL82_00420, gho:AL542_01455, pgb:H744_2c1511, pgb:H744_2c1293, pds:CAY62_13885, mee:DA075_32525, hgi:ABY42_01390, cpb:Cphamn1_1509, opr:Ocepr_1200, din:Selin_2007, brx:BH708_13355, agv:OJF2_33060, rev:HUE57_04210, gho:AL542_01415, blau:DQQ01_10870, sphm:G432_17560, pds:CAY62_04890, dih:G7047_00325, rsu:NHU_04009, btf:YBT020_23950, lmh:LMHCC_0892, csha:EG350_02140, pgb:H744_2c2764, bmd:BMD_4876, ppr:PBPRA0386, gho:AL542_09315, tts:Ththe16_1102, pdr:H681_17800, gpb:HDN1F_32790, pgb:H744_1c0342, ron:TE10_20160, pds:CAY62_09595, keb:GXN75_05440, vni:VIBNI_B0618, pgb:H744_2c2766, vbr:A6E01_04880, ppr:PBPRA3118, pgb:H744_2c1015, pgb:H744_2c0426, vch:VC0094, ppr:PBPRA0252, vpk:M636_08995, ppr:PBPRA2624

Subsystem: Ubiquinone and other terpenoid-quinone biosynthesis